One subsystem of target_model_Cluster03_t1pks_t3pks_nrps (kaist-sbml/gem), a genome-scale metabolic model of an organism or community that the file does not name: 3 reactions and 8 genes.

reaction | equation | compartment | EC | gene rule | PMID
3-methylcrotonyl-CoA:acetyl-CoA C-acyltransferase | Coenzyme A + 5-Methyl-3-oxo-4-hexenoyl-CoA <-> Acetyl-CoA + 3-Methylbut-2-enoyl-CoA | cytoplasm | - | SVEN_RS09860 | -
7-methyl-3-oxo-6-octenoyl-CoA:acetyl-CoA C-acyltransferase | Coenzyme A + 7-Methyl-3-oxo-6-octenoyl-CoA <-> Acetyl-CoA + 5-Methylhex-4-enoyl-CoA | cytoplasm | - | SVEN_RS09860 | -
3-hydroxy-5-methylhex-4-enoyl-CoA hydro-lyase | H2O + (2E)-5-Methylhexa-2,4-dienoyl-CoA <-> 3-Hydroxy-5-methylhex-4-enoyl-CoA | cytoplasm | - | SVEN_RS28785 or SVEN_RS02310 or SVEN_RS27670 or SVEN_RS15340 or SVEN_RS08145 or SVEN_RS01330 or SVEN_RS00115 | -

Subsystem: Geraniol degradation